A KEGG organism pathway
Organism: Corynebacterium minutissimum (Prokaryotes > Bacteria > Actinomycetota > Corynebacterium)
Projected from a reference pathway through KEGG orthologs, so not all of it need apply to this organism.

Reactions:
  2-Hydroxy-5-carboxymethylmuconate semialdehyde => 5-Carboxymethyl-2-hydroxymuconate. 2-Hydroxy-5-carboxymethylmuconate semialdehyde + NAD+ + H2O <=> 5-Carboxymethyl-2-hydroxymuconate + NADH + H+ (R04418, EC 1.2.1.60). Catalysed by 5-carboxymethyl-2-hydroxymuconic-semialdehyde dehydrogenase: hpaE (NCTC10288_00050).

The pathway described above: Degradation of aromatic compounds - Corynebacterium minutissimum
KEGG pathway cmin01220
Class: Pathway map

Microorganisms are known to be capable of degrading diverse chemical substances including man-made chemicals in the environment that are mostly aromatic compounds. This diagram illustrates combination patterns of reaction modules for biodegradation of aromatic compounds, consisting of three main types of ring dihydroxylation modules, followed by meta- or ortho-cleavage modules, together with an optional preprocessing module for converting methyl group to carboxyl group on the aromatic ring.
